Lactobacillus coryniformis subsp. coryniformis KCTC 3167 = DSM 20001 (Tjmoutinho/Lactobacillus): Exchange and demand reactions
Organism: Loigolactobacillus coryniformis subsp. coryniformis KCTC 3167 = DSM 20001
92 reactions.

Boundary reactions, extracellular, both ways: H+; L-methionine R-oxide; Pb; Glycine; L-alanylglycine; ala-L-Thr-L; ala-L-glu-L; Salicin; Cd2+; GLUM; D-Fructose; H2O; Cu2+; Glycerol-3-phosphate; D-Mannitol; Cys-Gly; GLCN; NH3; Maltose; Glycerol; Gly-Met; Phosphate; L-Methionine; Choline sulfate; Zn2+; Choline; ala-L-asp-L; Sucrose; Dulcose; 2-keto-3-deoxygluconate; Gly-Phe; D-Serine; L-Serine; Xylose; D-Methionine; L-Aspartate; N-Acetyl-D-glucosamine; Butyro-betaine; Gly-Cys; Ursin; XAN; Gly-Gln; Riboflavin; Sorbitol; D-Alanine; Mg; D-Mannose; L-Lysine; BET; Gly-Tyr; fe3; Na+; Mn2+; Co2+; ARSENOBETAINE; L-Methionine S-oxide; Hg2+; Ala-Leu; gly-asp-L; D-Glucose; TRHL; L-Glutamate; HYXN; crotonobetaine; gly-pro-L; Gly-Leu; BIOT; O2; gly-glu-L; Ala-Gln; Uracil; met-L-ala-L; gly-asn-L; K+; Ala-His; CELB; CO2; Thiamin; Ca2+; L-Isoleucine; L-Tryptophan; ocdca; Sulfate; Spermidine; Nicotinamide ribonucleotide; Cl-; Lanosterol; PAN; Menaquinone 7; Folate; Heme.

Boundary reactions, cytosol, both ways: Biomass.